Cardiolipin Biosynthesis CL(i-14:0/17:0/17:0/i-19:0) (SMP0237396)

Organism: Homo sapiens
Category: Metabolite Pathway / Metabolic

Description
Cardiolipin (CL) is an important component of the inner mitochondrial membrane where it constitutes about 20% of the total lipid composition. It is essential for the optimal function of numerous enzymes that are involved in mitochondrial energy metabolism (Wikipedia). Cardiolipin biosynthesis occurs mainly in the mitochondria, but there also exists an alternative synthesis route for CDP-diacylglycerol that takes place in the endoplasmic reticulum. This second route may supplement this pathway. All membrane-localized enzymes are coloured dark green in the image. First, dihydroxyacetone phosphate (or glycerone phosphate) from glycolysis is used by the cytosolic enzyme glycerol-3-phosphate dehydrogenase [NAD(+)] to synthesize sn-glycerol 3-phosphate. Second, the mitochondrial outer membrane enzyme glycerol-3-phosphate acyltransferase esterifies an acyl-group to the sn-1 position of sn-glycerol 3-phosphate to form 1-acyl-sn-glycerol 3-phosphate (lysophosphatidic acid or LPA). Third, the enzyme 1-acyl-sn-glycerol-3-phosphate acyltransferase converts LPA into phosphatidic acid (PA or 1,2-diacyl-sn-glycerol 3-phosphate) by esterifying an acyl-group to the sn-2 position of the glycerol backbone. PA is then transferred to the inner mitochondrial membrane to continue cardiolipin synthesis. Fourth, magnesium-dependent phosphatidate cytidylyltransferase catalyzes the conversion of PA into CDP-diacylglycerol. Fifth, CDP-diacylglycerol--glycerol-3-phosphate 3-phosphatidyltransferase synthesizes phosphatidylglycerophosphate (PGP). Sixth, phosphatidylglycerophosphatase and protein-tyrosine phosphatase dephosphorylates PGP to form phosphatidylglycerol (PG). Last, cardiolipin synthase catalyzes the synthesis of cardiolipin by transferring a phosphatidyl group from a second CDP-diacylglycerol to PG. It requires a divalent metal cation cofactor.

Reactions among these elements
1. Dihydroxyacetone phosphate + NADH => Glycerol 3-phosphate + NAD; enzyme: Glycerol-3-phosphate dehydrogenase [NAD(+)], cytoplasmic (GPD1)
2. Isotetradecanoyl-CoA + Glycerol 3-phosphate => Coenzyme A + LysoPA(i-14:0/0:0); enzyme: Glycerol-3-phosphate acyltransferase (GPAM)

Proteins
Glycerol-3-phosphate dehydrogenase [NAD(+)], cytoplasmic (GPD1, P21695); 1-Acyl-sn-glycerol-3-phosphate acyltransferase epsilon (AGPAT5, Q9NUQ2); Phosphatidate cytidylyltransferase 2 (CDS2, O95674); CDP-diacylglycerol--glycerol-3-phosphate 3-phosphatidyltransferase, mitochondrial (PGS1, Q32NB8); Phosphatidylglycerophosphatase and protein-tyrosine phosphatase 1 (PTPMT1, Q8WUK0); Cardiolipin synthase (CRLS1, Q9UJA2); Glycerol-3-phosphate acyltransferase

Genes in the diagram
GPAM

Metabolites
Coenzyme A; Cytidine monophosphate; Cytidine triphosphate; Dihydroxyacetone phosphate; Glycerol 3-phosphate; Heptadecanoyl-CoA; Hydrogen Ion; Isotetradecanoyl-CoA; LysoPA(i-14:0/0:0); NAD; NADH; PG(16:0/16:0); Phosphate; Pyrophosphate; Water

References
PMID 16678169, PMID 21173190, PMID 22409430, PMID 18238778, PMID 24549054, PMID 7772607, PMID 14702039, PMID 17974005